One subsystem of Path2Models BMID000000142771, a genome-scale metabolic model of Helicobacter pylori Puno135: 5 reactions and 6 genes.
The model assigns no subsystems; reactions are grouped by the KEGG pathway of their KEGG reaction, so a group may be only a fragment of its pathway. Arrows are two-way because the pipeline did not curate directions.

reaction | equation | compartment | EC | gene rule | PMID
L-Alanine:NAD+ oxidoreductase (deaminating) | H2O + L-alanine zwitterion + NAD(+) <-> H(+) + NADH(2-) + NH4(+) + pyruvate | intracellular | 1.4.1.1 | HPPN135_07775 | -
L-glutamate:NAD+ oxidoreductase (deaminating) | H2O + NAD(+) + L-glutamate <-> H(+) + NADH(2-) + NH4(+) + 2-oxoglutarate | intracellular | 1.4.1.2, 1.4.1.3, 1.4.1.4 | HPPN135_05485 or HPPN135_03310 | -
acetyl-CoA:phosphate acetyltransferase | CoA + acetyl phosphate(2-) <-> acetyl-CoA(4-) + phosphate | intracellular | 2.3.1.8 | HPPN135_04470 | -
(5-L-glutamyl)-peptide:taurine 5-glutamyltransferase | taurine + (5-L-Glutamyl)-peptide <-> a peptide + 5-Glutamyl-taurine | intracellular | 2.3.2.2 | HPPN135_05715 | -
ATP:acetate phosphotransferase | acetyl phosphate(2-) + ADP <-> acetate + ATP | intracellular | 2.7.2.1, 2.7.2.15 | HPPN135_04465 | -

Subsystem: Taurine and hypotaurine metabolism